mitochondrial NADPH production (yeast) in an organism or community that the file does not name
Subsystem of bin_155 (David-Lee86/min-com-choc), a genome-scale metabolic model of an organism or community that the file does not name. It holds 5 reactions and 21 genes.

reaction | equation | compartment | EC | gene rule | PMID
NAD-KIN-RXN: ATP:NAD+ 2'-phosphotransferase | NAD+ + ATP → H+ + NADP+ + ADP | cytosol | - | (bin_155_contig968_3066_3425_-) or (bin_155_contig968_3604_3741_-) or (bin_155_contig763_1563_2318_-) | -
NADH-KINASE-RXN: NADH kinase | NADH + ATP → H+ + NADPH + ADP | cytosol | - | (bin_155_contig968_3066_3425_-) or (bin_155_contig968_3604_3741_-) | -
ALDHDEHYDROG-RXN: CoA-independent aldehyde dehydrogenase | an aldehyde + NAD+ + H2O → a carboxylate + NADH + 2 H+ | cytosol | - | (bin_155_contig85_4064_4207_-) or (bin_155_contig93_5296_5745_+) or (bin_155_contig85_2843_2998_-) or (bin_155_contig93_4616_4888_+) or (bin_155_contig801_1692_1901_+) or (bin_155_contig801_1967_2473_+) or (bin_155_contig85_3255_3398_-) or (bin_155_contig801_2520_3032_+) or (bin_155_contig85_3595_3855_-) | -
RXN0-5330: NADH dehydrogenase (ubiquinone) | a ubiquinone + NADH + H+ → a ubiquinol + NAD+ | cytosol | - | (bin_155_contig971_1288_1776_-) or (bin_155_contig313_1579_3750_+) or (bin_155_contig487_6148_6498_+) or (bin_155_contig78_4030_4326_+) or (bin_155_contig890_8299_8592_-) or (bin_155_contig78_3482_3679_+) or (bin_155_contig223_127_354_-) or (bin_155_contig971_1840_2283_-) or (bin_155_contig971_2310_2534_-) | -
ALDEHYDE-DEHYDROGENASE-NADP+-RXN: NADP-acetaldehyde dehydrogenase | an aldehyde + NADP+ + H2O → a carboxylate + NADPH + 2 H+ | cytosol | - | - | -